SRR9275370.asm1 (Gibbons-Lab/2021_microbiome_course_data): Nucleotides
Organism: an organism or community that the file does not name
3 reactions and 1 gene.
The model file names no subsystems; reactions are grouped by the subsystem or pathway that their identifiers have in BiGG, VMH, KEGG or MetaCyc, so a group may be only a fragment of its pathway.

1. Adenylate kinase (d form)
   DAMP + DATP <-> 2 DADP  (cytosol)
   Genes: k141_47_29

2. Adenylate kinase
   CMP + CTP <-> 2 CDP  (cytosol)
   Genes: k141_47_29

3. Adenylate kinase
   CTP + DCMP <-> CDP + DCDP  (cytosol)
   Genes: k141_47_29